GCF_964249565.1 (pascalaldo/bigg_models_data): Lipid Metabolism
Organism: an organism or community that the file does not name
6 reactions and 3 genes.
The model file names no subsystems; reactions are grouped by the subsystem or pathway that their identifiers have in BiGG, VMH, KEGG or MetaCyc, so a group may be only a fragment of its pathway.

- (S)-3-Methyl-2-oxopentanoate + H+ + Lipoamide -> S-(2-Methylbutanoyl)-dihydrolipoamide + CO2 in the cytosol. 3-Methyl-2-oxopentanoate:lipoamide oxidoreductase(decarboxylating and acceptor-2-methylpropanoylating) (EC 1.2.4.4), no gene assigned.
- S-(2-Methylbutanoyl)-dihydrolipoamide + Coenzyme A <-> 2-Methylbutanoyl-CoA + Dihydrolipoamide in the cytosol. S-2-methylbutanoyl-CoA enzyme N6-dihydrolipoyllysine, no gene assigned.
- ATP + (R)-Glycerate -> 3-Phospho-D-glycerate + ADP + H+ in the cytosol. Glycerate kinase, encoded by CLOINNGCF_964249565_16605.
- ATP + Glycerol -> ADP + Glycerol 3-phosphate + H+ in the cytosol. Glycerol kinase (reversible), encoded by CLOINNGCF_964249565_06305.
- H2O + Nicotinamide adenine dinucleotide <-> AMP + NMN + 2 H+ in the cytosol. NAD diphosphatase, peroxisomal, encoded by CLOINNGCF_964249565_15040.
Boundary reactions, extracellular space, both ways: D-Glucarate.